Pathway: Metabolic pathways - kgo (part 5 of 5)
KEGG pathway kgo01100
Organism: kgo
Derived from the reference map by orthology, which does not show that the pathway is active here.

Further reactions:
  NAD+ <=> NADP+. NADPH + NAD+ + H+ <=> NADP+ + NADH + H+ (R13176, EC 7.1.1.1). Catalysed by proton-translocating NAD(P)+ transhydrogenase subunit alpha: pntA (CEW81_12845); proton-translocating NAD(P)+ transhydrogenase subunit beta: CEW81_12840.
  dGDP <=> dGTP. dGTP + Pyruvate <=> dGDP + Phosphoenolpyruvate (R01858, EC 2.7.1.40). Catalysed by pyruvate kinase: CEW81_13460.
  dCDP <=> dCMP. ATP + dCMP <=> ADP + dCDP (R01665, EC 2.7.4.25). Catalysed by CMP/dCMP kinase: CEW81_16055.
  Formate <=> CO2. Formate + NAD+ <=> H+ + CO2 + NADH (R00519, EC 1.17.1.9). Catalysed by formate dehydrogenase major subunit: fdnG (CEW81_24605); formate dehydrogenase subunit gamma: CEW81_24615.
  Indole <=> L-Tryptophan. L-Tryptophan + H2O <=> Indole + Pyruvate + Ammonia (R00673, EC 4.1.99.1). Catalysed by tryptophanase: tnaA (CEW81_05195).
  Indole <=> L-Tryptophan. L-Serine + Indole <=> L-Tryptophan + H2O (R00674, EC 4.2.1.20). Catalysed by tryptophan synthase beta chain: trpB.
  Pyridoxal phosphate <=> Pyridoxamine phosphate. Pyridoxamine phosphate + H2O + Oxygen <=> Pyridoxal phosphate + Ammonia + Hydrogen peroxide (R00277, EC 1.4.3.5). Catalysed by pyridoxamine 5'-phosphate oxidase: pdxH.
  Pyridoxamine phosphate <=> Pyridoxamine. ATP + Pyridoxamine <=> ADP + Pyridoxamine phosphate (R02493, EC 2.7.1.35). Catalysed by pyridoxine kinase: pdxK.
  D-Glucono-1,5-lactone <=> D-Glucose. D-Glucose + Ubiquinone <=> D-Glucono-1,5-lactone + Ubiquinol (R06620, EC 1.1.5.2). Catalysed by quinoprotein glucose dehydrogenase: CEW81_20410.
  2-Dehydro-3-deoxy-D-gluconate <=> (4S)-4,6-Dihydroxy-2,5-dioxohexanoate. 2-Dehydro-3-deoxy-D-gluconate + NAD+ <=> (4S)-4,6-Dihydroxy-2,5-dioxohexanoate + NADH + H+ (R01542, EC 1.1.1.127). Catalysed by 2-dehydro-3-deoxy-D-gluconate 5-dehydrogenase: kduD (CEW81_04610).
  O-Phospho-L-serine <=> L-Cysteine. O-Phospho-L-serine + Hydrogen sulfide <=> L-Cysteine + Orthophosphate (R07274, EC 2.5.1.47). Catalysed by cysteine synthase: cysK, CEW81_18825.
  Thymine <=> Thymidine. Thymidine + Orthophosphate <=> Thymine + 2-Deoxy-D-ribose 1-phosphate (R01570, EC 2.4.2.2). Catalysed by purine/pyrimidine-nucleoside phosphorylase: CEW81_19180.
  Thymidine <=> dTMP. ATP + Thymidine <=> ADP + dTMP (R01567, EC 2.7.1.21). Catalysed by thymidine kinase: CEW81_11110.
  dTTP <=> dTMP. dTTP + H2O <=> dTMP + Diphosphate (R11323, EC 3.6.1.-). Catalysed by nucleoside triphosphate pyrophosphatase: CEW81_02600.
  Thymidine <=> dTMP. dTMP + H2O <=> Thymidine + Orthophosphate (R01569, EC 3.1.3.5). Catalysed by 5'/3'-nucleotidase: CEW81_05140, surE; 5'-nucleotidase / UDP-sugar diphosphatase: ushA.
  3-Hydroxypimeloyl-CoA <=> 3-Oxopimeloyl-CoA. 3-Hydroxypimeloyl-CoA + NAD+ <=> 3-Oxopimeloyl-CoA + NADH + H+ (R05305, EC 1.1.1.35). Catalysed by 3-hydroxyacyl-CoA dehydrogenase / enoyl-CoA hydratase / 3-hydroxybutyryl-CoA epimerase: fadJ.
  HCO3- <=> CO2. HCO3- + H+ <=> CO2 + H2O (R10092, EC 4.2.1.1). Catalysed by carbonic anhydrase: CEW81_14505, CEW81_20400.
  Starch <=> Dextrin. Starch <=> Dextrin + Maltose (R02112, EC 3.2.1.1). Catalysed by alpha-amylase: CEW81_01105.
  Maltodextrin <=> Maltose. Maltodextrin + H2O <=> Maltose (R11262, EC 3.2.1.1). Catalysed by alpha-amylase: CEW81_01105.
  Tetrahydrobiopterin <=> 7,8-Dihydrobiopterin. Tetrahydrobiopterin + NADP+ <=> 7,8-Dihydrobiopterin + NADPH + H+ (R11765, EC 1.5.1.3). Catalysed by dihydrofolate reductase: folA.
  Reduced FMN <=> FMN. Reduced FMN + NADP+ <=> FMN + NADPH + H+ (R05706, EC 1.5.1.38). Catalysed by FMN reductase: CEW81_15930.
  Reduced FMN <=> Prenylated FMNH2. Dimethylallyl phosphate + Reduced FMN <=> Prenylated FMNH2 + Orthophosphate (R11225, EC 2.5.1.129). Catalysed by flavin prenyltransferase: CEW81_05165, CEW81_07495.
  2-Hydroxyhepta-2,4-dienedioate <=> 2,4-Dihydroxyhept-2-enedioate. 2-Hydroxyhepta-2,4-dienedioate + H2O <=> 2,4-Dihydroxyhept-2-enedioate (R06897, EC 4.2.1.-). Catalysed by 2-oxo-hept-3-ene-1,7-dioate hydratase: hpaH (CEW81_19500).
  2-Oxohept-3-enedioate <=> 2,4-Dihydroxyhept-2-enedioate. 2-Oxohept-3-enedioate + H2O <=> 2,4-Dihydroxyhept-2-enedioate (R04132, EC 4.2.1.-). Catalysed by 2-oxo-hept-3-ene-1,7-dioate hydratase: hpaH.
  L-Ribulose 5-phosphate <=> L-Ribulose. ATP + L-Ribulose <=> ADP + L-Ribulose 5-phosphate (R02439, EC 2.7.1.16). Catalysed by L-ribulokinase: araB.
  myo-Inositol 4-phosphate <=> myo-Inositol. myo-Inositol 4-phosphate + H2O <=> myo-Inositol + Orthophosphate (R01186, EC 3.1.3.25). Catalysed by myo-inositol-1(or 4)-monophosphatase: CEW81_06380.
  Glycerone <=> Glycerol. Glycerol + NAD+ <=> Glycerone + NADH + H+ (R01034, EC 1.1.1.6). Catalysed by glycerol dehydrogenase: gldA (CEW81_24290).
  Putrescine <=> N-Acetylputrescine. Acetyl-CoA + Putrescine <=> CoA + N-Acetylputrescine (R01154, EC 2.3.1.57). Catalysed by diamine N-acetyltransferase: CEW81_08530.
  3,4-Dihydroxymandelaldehyde <=> 3,4-Dihydroxyphenylethyleneglycol. 3,4-Dihydroxyphenylethyleneglycol + NAD+ <=> 3,4-Dihydroxymandelaldehyde + NADH + H+ (R04880, EC 1.1.1.1). Catalysed by alcohol dehydrogenase, propanol-preferring: CEW81_12360.
  Creatinine <=> N-Methylhydantoin. Creatinine + H2O <=> N-Methylhydantoin + Ammonia (R02922, EC 3.5.4.21). Catalysed by cytosine/creatinine deaminase: CEW81_02740.
  D-Galactose <=> D-Tagatose (R13545, EC 5.3.1.4). Catalysed by L-arabinose isomerase: CEW81_20790.
  Arabinan <=> L-Arabinose. Arabinan + H2O <=> Arabinan + L-Arabinose (R01762, EC 3.2.1.55). Catalysed by alpha-L-arabinofuranosidase: CEW81_24025.
  Raffinose <=> Sucrose. Raffinose + H2O <=> D-Galactose + Sucrose (R01103, EC 3.2.1.22). Catalysed by alpha-galactosidase: CEW81_14790; alpha-galactosidase: CEW81_20445.
  Melibiose <=> D-Glucose. Melibiose + H2O <=> D-Galactose + D-Glucose (R01101, EC 3.2.1.22). Catalysed by alpha-galactosidase: CEW81_14790; alpha-galactosidase: CEW81_20445.
  D-Gal alpha 1->6D-Gal alpha 1->6D-Glucose <=> D-Galactose. D-Gal alpha 1->6D-Gal alpha 1->6D-Glucose + H2O <=> D-Galactose + Melibiose (R05549, EC 3.2.1.22). Catalysed by alpha-galactosidase: CEW81_14790; alpha-galactosidase: CEW81_20445.
  Raffinose <=> Stachyose. Stachyose + H2O <=> Raffinose + D-Galactose (R03634, EC 3.2.1.22). Catalysed by alpha-galactosidase: CEW81_14790; alpha-galactosidase: CEW81_20445.
  sn-Glycerol 3-phosphate <=> 1-Acyl-sn-glycerol 3-phosphate. Acyl phosphate + sn-Glycerol 3-phosphate <=> 1-Acyl-sn-glycerol 3-phosphate + Orthophosphate (R12241, EC 2.3.1.275). Catalysed by acyl phosphate:glycerol-3-phosphate acyltransferase: CEW81_03550.
  Lactosylceramide <=> Globotriaosylceramide. H2O + Globotriaosylceramide <=> D-Galactose + Lactosylceramide (R05961, EC 3.2.1.22). Catalysed by alpha-galactosidase: CEW81_14790; alpha-galactosidase: CEW81_20445.
  4-(4-Deoxy-alpha-D-gluc-4-enuronosyl)-D-galacturonate <=> 5-Dehydro-4-deoxy-D-glucuronate. 4-(4-Deoxy-alpha-D-gluc-4-enuronosyl)-D-galacturonate <=> 2 5-Dehydro-4-deoxy-D-glucuronate (R04382, EC 4.2.2.6). Catalysed by oligogalacturonide lyase: CEW81_04600, CEW81_13850.
  Digalacturonate <=> 4-Deoxy-L-threo-hex-4-enopyranuronate. Digalacturonate <=> 4-Deoxy-L-threo-hex-4-enopyranuronate + D-Galacturonate (R13198, EC 4.2.2.6). Catalysed by oligogalacturonide lyase: CEW81_04600, CEW81_13850.
  4-Deoxy-L-threo-hex-4-enopyranuronate <=> 5-Dehydro-4-deoxy-D-glucuronate (R13196, EC 4.2.99.25). Catalysed by unsaturated pyranuronate lyase: CEW81_04650.
  CDP-diacylglycerol <=> Phosphatidylglycerophosphate. CDP-diacylglycerol + sn-Glycerol 3-phosphate <=> CMP + Phosphatidylglycerophosphate (R01801, EC 2.7.8.5). Catalysed by CDP-diacylglycerol---glycerol-3-phosphate 3-phosphatidyltransferase: pgsA (CEW81_09520).
  D-Glucose 6-phosphate <=> D-Glucose. ATP + D-Glucose <=> ADP + D-Glucose 6-phosphate (R00299, EC 2.7.1.2). Catalysed by glucokinase: CEW81_07065.
  Cys-Gly <=> Glycine + L-Cysteine. Cys-Gly + H2O <=> L-Cysteine + Glycine (R00899, EC 3.4.11.1, 3.4.11.23, 3.4.13.-). Catalysed by leucyl aminopeptidase: CEW81_21955; dipeptidase D: CEW81_19865; PepB aminopeptidase: CEW81_06430.
  Glutathione <=> R-S-Glutathione. RX + Glutathione <=> Halide + R-S-Glutathione (R03522, EC 2.5.1.18). Catalysed by glutathione S-transferase: CEW81_07550, CEW81_13045.
  R-S-Cysteinylglycine <=> S-Substituted L-cysteine. R-S-Cysteinylglycine + H2O <=> S-Substituted L-cysteine + Glycine (R04951, EC 3.4.11.1, 3.4.11.23, 3.4.13.-). Catalysed by leucyl aminopeptidase: CEW81_21955; dipeptidase D: CEW81_19865; PepB aminopeptidase: CEW81_06430.
  Glutathione disulfide <=> Glutathione. 2 Glutathione + NADP+ <=> Glutathione disulfide + NADPH + H+ (R00115, EC 1.8.1.7). Catalysed by glutathione reductase (NADPH): CEW81_01465.
  Glutathione disulfide <=> Glutathione. Hydrogen peroxide + 2 Glutathione <=> Glutathione disulfide + 2 H2O (R00274, EC 1.11.1.9). Catalysed by glutathione peroxidase: CEW81_11270.
  ITP <=> IDP. ITP + H2O <=> IDP + Orthophosphate (R00719, EC 3.6.1.73). Catalysed by inosine/xanthosine triphosphatase: CEW81_21120.
  ITP <=> IDP. ATP + IDP <=> ADP + ITP (R00722, EC 2.7.4.6). Catalysed by nucleoside-diphosphate kinase: CEW81_06475.
  Ethanol <=> Acetaldehyde. Ethanol + NAD+ <=> Acetaldehyde + NADH + H+ (R00754, EC 1.1.1.1). Catalysed by alcohol dehydrogenase, propanol-preferring: CEW81_12360.
  Maltose 6'-phosphate <=> D-Glucose 6-phosphate. H2O + Maltose 6'-phosphate <=> D-Glucose + D-Glucose 6-phosphate (R00838, EC 3.2.1.122). Catalysed by maltose-6'-phosphate glucosidase: CEW81_00090, CEW81_00105.
  ADP-ribose <=> D-Ribose 5-phosphate. ADP-ribose + H2O <=> AMP + D-Ribose 5-phosphate (R01054, EC 3.6.1.-). Catalysed by ADP compounds hydrolase: CEW81_01925.
  Butanal <=> Butanoyl-CoA. Butanal + CoA + NAD+ <=> Butanoyl-CoA + NADH + H+ (R01172, EC 1.2.1.10). Catalysed by acetaldehyde dehydrogenase (acetylating): CEW81_15410; acetaldehyde dehydrogenase: CEW81_11390.
  5-Methylcytosine <=> Thymine. 5-Methylcytosine + H2O <=> Thymine + Ammonia (R01411, EC 3.5.4.1). Catalysed by cytosine/creatinine deaminase: CEW81_02740.
  D-Xylose <=> D-Xylulose (R01432, EC 5.3.1.5). Catalysed by xylose isomerase: xylA.
  Cob(I)alamin <=> Cobamide coenzyme. ATP + Cob(I)alamin <=> Triphosphate + Cobamide coenzyme (R01492, EC 2.5.1.17). Catalysed by cob(I)alamin adenosyltransferase: cobO.
  Deoxycytidine <=> dCMP. dCMP + H2O <=> Deoxycytidine + Orthophosphate (R01664, EC 3.1.3.5). Catalysed by 5'/3'-nucleotidase: CEW81_05140, surE; 5'-nucleotidase / UDP-sugar diphosphatase: ushA.
  Pyridoxal <=> Pyridoxamine. Pyridoxamine + H2O + Oxygen <=> Pyridoxal + Ammonia + Hydrogen peroxide (R01710, EC 1.4.3.5). Catalysed by pyridoxamine 5'-phosphate oxidase: pdxH.
  Pyridoxal <=> Pyridoxine. Pyridoxine + Oxygen <=> Pyridoxal + Hydrogen peroxide (R01711, EC 1.4.3.5). Catalysed by pyridoxamine 5'-phosphate oxidase: pdxH.
  2-Keto-D-gluconic acid <=> D-Gluconic acid. D-Gluconic acid + NADP+ <=> 2-Keto-D-gluconic acid + NADPH + H+ (R01739, EC 1.1.1.215). Catalysed by glyoxylate/hydroxypyruvate/2-ketogluconate reductase: CEW81_01205.
  Glutathionylspermidine <=> Spermidine + Glutathione. ATP + Glutathione + Spermidine <=> ADP + Orthophosphate + Glutathionylspermidine (R01917, EC 6.3.1.8). Catalysed by glutathionylspermidine amidase/synthetase: CEW81_03845.
  Glutathionylspermidine <=> Spermidine + Glutathione. Glutathionylspermidine + H2O <=> Glutathione + Spermidine (R01918, EC 3.5.1.78). Catalysed by glutathionylspermidine amidase/synthetase: CEW81_03845.
  O-Acetyl-L-homoserine <=> L-Homocysteine. O-Acetyl-L-homoserine + Thiosulfate + Thioredoxin + H+ <=> L-Homocysteine + Sulfite + Thioredoxin disulfide + Acetate (R02026). Catalysed by cystathionine gamma-synthase: CEW81_24350.
  Mannitol <=> D-Mannitol 1-phosphate. D-Mannitol 1-phosphate + H2O <=> Mannitol + Orthophosphate (R02167, EC 3.1.3.22). Catalysed by mannitol-1-/sugar-/sorbitol-6-/2-deoxyglucose-6-phosphatase: CEW81_14125.
  D-Mannitol 1-phosphate <=> D-Fructose 6-phosphate. D-Mannitol 1-phosphate + NAD+ <=> D-Fructose 6-phosphate + NADH + H+ (R00758, EC 1.1.1.17). Catalysed by mannitol-1-phosphate 5-dehydrogenase: CEW81_17140.
  (S)-Lactaldehyde <=> Methylglyoxal. (S)-Lactaldehyde + NAD+ <=> Methylglyoxal + NADH + H+ (R10715, EC 1.1.1.6). Catalysed by glycerol dehydrogenase: gldA.
  Nicotinamide-beta-riboside <=> Nicotinamide. Nicotinamide-beta-riboside + Orthophosphate <=> Nicotinamide + alpha-D-Ribose 1-phosphate (R02294, EC 2.4.2.1). Catalysed by purine-nucleoside phosphorylase: deoD.
  Nicotinamide-beta-riboside <=> Nicotinamide D-ribonucleotide. Nicotinamide D-ribonucleotide + H2O <=> Nicotinamide-beta-riboside + Orthophosphate (R02323, EC 3.1.3.5). Catalysed by 5'/3'-nucleotidase: CEW81_05140, surE; 5'-nucleotidase / UDP-sugar diphosphatase: ushA.
  Nicotinamide D-ribonucleotide <=> NAD+. NAD+ + H2O <=> AMP + Nicotinamide D-ribonucleotide (R00103, EC 3.6.1.22). Catalysed by NAD+ diphosphatase: nudC.
  Nicotinamide D-ribonucleotide <=> Nicotinate D-ribonucleotide. Nicotinamide D-ribonucleotide + H2O <=> Nicotinate D-ribonucleotide + Ammonia (R02322, EC 3.5.1.42). Catalysed by nicotinamide-nucleotide amidase: CEW81_05330.
  Deoxyuridine <=> dUMP. ATP + Deoxyuridine <=> ADP + dUMP (R02099, EC 2.7.1.21). Catalysed by thymidine kinase: CEW81_11110.
  Deoxyuridine <=> dUMP. dUMP + H2O <=> Deoxyuridine + Orthophosphate (R02102, EC 3.1.3.5). Catalysed by 5'/3'-nucleotidase: CEW81_05140, surE; 5'-nucleotidase / UDP-sugar diphosphatase: ushA.
  Deoxyuridine <=> Uracil. Deoxyuridine + Orthophosphate <=> Uracil + 2-Deoxy-D-ribose 1-phosphate (R02484, EC 2.4.2.1). Catalysed by purine-nucleoside phosphorylase: deoD.
  (R)-S-Lactoylglutathione <=> Methylglyoxal. (R)-S-Lactoylglutathione <=> Glutathione + Methylglyoxal (R02530, EC 4.4.1.5). Catalysed by lactoylglutathione lyase: CEW81_13125.
  3-Oxoacyl-[acyl-carrier protein] <=> (3R)-3-Hydroxyacyl-[acyl-carrier protein]. (3R)-3-Hydroxyacyl-[acyl-carrier protein] + NADP+ <=> 3-Oxoacyl-[acyl-carrier protein] + NADPH + H+ (R02767, EC 1.1.1.100). Catalysed by 3-oxoacyl-[acyl-carrier protein] reductase: fabG, CEW81_15510.
  (3R)-3-Hydroxyacyl-[acyl-carrier protein] <=> trans-2,3-Dehydroacyl-[acyl-carrier protein]. (3R)-3-Hydroxyacyl-[acyl-carrier protein] <=> trans-2,3-Dehydroacyl-[acyl-carrier protein] + H2O (R10208, EC 4.2.1.59). Catalysed by 3-hydroxyacyl-[acyl-carrier protein] dehydratase / trans-2-decenoyl-[acyl-carrier protein] isomerase: fabA; 3-hydroxyacyl-[acyl-carrier-protein] dehydratase: fabZ.
  UDP-N-acetylmuramoyl-L-alanine <=> UDP-N-acetylmuramoyl-L-alanyl-D-glutamate. ATP + UDP-N-acetylmuramoyl-L-alanine + D-Glutamate <=> ADP + Orthophosphate + UDP-N-acetylmuramoyl-L-alanyl-D-glutamate (R02783, EC 6.3.2.9). Catalysed by UDP-N-acetylmuramoylalanine--D-glutamate ligase: CEW81_20620.
  UDP-N-acetylmuramoyl-L-alanyl-gamma-D-glutamyl-L-lysine <=> UDPMurNAc(oyl-L-Ala-D-gamma-Glu-L-Lys-D-Ala-D-Ala). ATP + UDP-N-acetylmuramoyl-L-alanyl-gamma-D-glutamyl-L-lysine + D-Alanyl-D-alanine <=> ADP + Orthophosphate + UDPMurNAc(oyl-L-Ala-D-gamma-Glu-L-Lys-D-Ala-D-Ala) (R04573, EC 6.3.2.10). Catalysed by UDP-N-acetylmuramoyl-tripeptide--D-alanyl-D-alanine ligase: CEW81_20630.
  3-Mercaptolactate <=> Mercaptopyruvate. 3-Mercaptolactate + NAD+ <=> Mercaptopyruvate + NADH + H+ (R03104, EC 1.1.1.27). Catalysed by L-lactate dehydrogenase: CEW81_12010.
  UDP-N-acetylmuramoyl-L-alanine <=> UDP-N-acetylmuramate. ATP + UDP-N-acetylmuramate + L-Alanine <=> ADP + Orthophosphate + UDP-N-acetylmuramoyl-L-alanine (R03193, EC 6.3.2.8). Catalysed by UDP-N-acetylmuramate--alanine ligase: CEW81_20605.
  O-Acetyl-L-homoserine <=> L-Cystathionine. O-Acetyl-L-homoserine + L-Cysteine <=> L-Cystathionine + Acetate (R03217, EC 2.5.1.48). Catalysed by cystathionine gamma-synthase: CEW81_24350.
  3-Hydroxyphenylacetate <=> 3,4-Dihydroxyphenylacetate. 3-Hydroxyphenylacetate + Oxygen + NADH + H+ <=> 3,4-Dihydroxyphenylacetate + NAD+ + H2O (R03299, EC 1.14.14.9). Catalysed by flavin reductase (NADH): hpaC.
  3-(2,3-Dihydroxyphenyl)propanoate <=> 2-Hydroxy-6-oxonona-2,4-diene-1,9-dioate. 3-(2,3-Dihydroxyphenyl)propanoate + Oxygen <=> 2-Hydroxy-6-oxonona-2,4-diene-1,9-dioate (R04376, EC 1.13.11.16). Catalysed by 2,3-dihydroxyphenylpropionate 1,2-dioxygenase: mhpB.
  2-Carboxy-2,5-dihydro-5-oxofuran-2-acetate <=> 2-Oxo-2,3-dihydrofuran-5-acetate. 2-Carboxy-2,5-dihydro-5-oxofuran-2-acetate <=> 2-Oxo-2,3-dihydrofuran-5-acetate + CO2 (R03470, EC 4.1.1.44). Catalysed by 4-carboxymuconolactone decarboxylase: pcaC (CEW81_12770), CEW81_24340.
  2',3'-Cyclic AMP <=> 3'-AMP. 2',3'-Cyclic AMP + H2O <=> 3'-AMP (R03537, EC 3.1.4.16). Catalysed by 2',3'-cyclic-nucleotide 2'-phosphodiesterase / 3'-nucleotidase: cpdB (CEW81_22280).
  3'-AMP <=> Adenosine. 3'-AMP + H2O <=> Adenosine + Orthophosphate (R01562, EC 3.1.3.6). Catalysed by 2',3'-cyclic-nucleotide 2'-phosphodiesterase / 3'-nucleotidase: cpdB; 5'/3'-nucleotidase: CEW81_05140, surE.
  2',3'-Cyclic UMP <=> 3'-UMP. 2',3'-Cyclic UMP + H2O <=> 3'-UMP (R03538, EC 3.1.4.16). Catalysed by 2',3'-cyclic-nucleotide 2'-phosphodiesterase / 3'-nucleotidase: cpdB.
  3'-UMP <=> Uridine. 3'-UMP + H2O <=> Uridine + Orthophosphate (R01877, EC 3.1.3.6). Catalysed by 2',3'-cyclic-nucleotide 2'-phosphodiesterase / 3'-nucleotidase: cpdB; 5'/3'-nucleotidase: CEW81_05140, surE.
  Carbamate <=> Carbamoyl phosphate. ATP + Carbamate <=> ADP + Carbamoyl phosphate (R01395, EC 2.7.2.2). Catalysed by carbamate kinase: arcC.
  Hydrogen selenide <=> Selenophosphoric acid. ATP + Hydrogen selenide + H2O <=> AMP + Selenophosphoric acid + Orthophosphate (R03595, EC 2.7.9.3). Catalysed by selenide, water dikinase: CEW81_14315.
  Selenophosphoric acid <=> L-Selenocysteinyl-tRNA(Sec). L-Seryl-tRNA(Sec) + Selenophosphoric acid <=> L-Selenocysteinyl-tRNA(Sec) + Orthophosphate (R08219, EC 2.9.1.1). Catalysed by L-seryl-tRNA(Ser) seleniumtransferase: CEW81_01040, CEW81_22080.
  Glutaminyl-tRNA <=> L-Glutamine. ATP + L-Glutamine + tRNA(Gln) <=> AMP + Diphosphate + Glutaminyl-tRNA (R03652, EC 6.1.1.18). Catalysed by glutaminyl-tRNA synthetase: CEW81_17555.
  Phylloquinone <=> Phylloquinol. Phylloquinone + NADH + H+ <=> Phylloquinol + NAD+ (R03816, EC 1.6.5.2). Catalysed by NAD(P)H dehydrogenase (quinone): wrbA.
  2',3'-Cyclic CMP <=> 3'-CMP. 2',3'-Cyclic CMP + H2O <=> 3'-CMP (R03929, EC 3.1.4.16). Catalysed by 2',3'-cyclic-nucleotide 2'-phosphodiesterase / 3'-nucleotidase: cpdB.
  3'-CMP <=> Cytidine. 3'-CMP + H2O <=> Cytidine + Orthophosphate (R02370, EC 3.1.3.6). Catalysed by 2',3'-cyclic-nucleotide 2'-phosphodiesterase / 3'-nucleotidase: cpdB; 5'/3'-nucleotidase: CEW81_05140, surE.
  3-Hydroxyisovaleryl-CoA <=> 3-Methylcrotonyl-CoA. 3-Hydroxyisovaleryl-CoA <=> 3-Methylcrotonyl-CoA + H2O (R04137, EC 4.2.1.17). Catalysed by enoyl-CoA hydratase: CEW81_12565; 3-hydroxyacyl-CoA dehydrogenase / enoyl-CoA hydratase / 3-hydroxybutyryl-CoA epimerase: fadJ.
  alpha-D-Galactosyl-(1->4)-beta-D-galactosyl-(1->4)-beta-D-glucosyl-(1<->1)-ceramide <=> Lactosylceramide. alpha-D-Galactosyl-(1->4)-beta-D-galactosyl-(1->4)-beta-D-glucosyl-(1<->1)-ceramide + H2O <=> D-Galactose + Lactosylceramide (R03618, EC 3.2.1.22). Catalysed by alpha-galactosidase: CEW81_14790; alpha-galactosidase: CEW81_20445.
  (2S,3S)-3-Hydroxy-2-methylbutanoyl-CoA <=> 2-Methylacetoacetyl-CoA. (2S,3S)-3-Hydroxy-2-methylbutanoyl-CoA + NAD+ <=> 2-Methylacetoacetyl-CoA + NADH + H+ (R04203, EC 1.1.1.35). Catalysed by 3-hydroxyacyl-CoA dehydrogenase / enoyl-CoA hydratase / 3-hydroxybutyryl-CoA epimerase: fadJ.
  (2S,3S)-3-Hydroxy-2-methylbutanoyl-CoA <=> 2-Methylbut-2-enoyl-CoA. (2S,3S)-3-Hydroxy-2-methylbutanoyl-CoA <=> 2-Methylbut-2-enoyl-CoA + H2O (R04204, EC 4.2.1.17). Catalysed by enoyl-CoA hydratase: CEW81_12565; 3-hydroxyacyl-CoA dehydrogenase / enoyl-CoA hydratase / 3-hydroxybutyryl-CoA epimerase: fadJ.
  3-(3-Hydroxyphenyl)propanoic acid <=> 3-(2,3-Dihydroxyphenyl)propanoate. 3-(3-Hydroxyphenyl)propanoic acid + Oxygen + NADH + H+ <=> 3-(2,3-Dihydroxyphenyl)propanoate + H2O + NAD+ (R06786, EC 1.14.13.127). Catalysed by 3-(3-hydroxy-phenyl)propionate hydroxylase: mhpA.
  Phenylpropanoate <=> cis-3-(Carboxy-ethyl)-3,5-cyclo-hexadiene-1,2-diol. Phenylpropanoate + Oxygen + NADH + H+ <=> cis-3-(Carboxy-ethyl)-3,5-cyclo-hexadiene-1,2-diol + NAD+ (R06782, EC 1.14.12.19). Catalysed by 3-phenylpropionate/trans-cinnamate dioxygenase subunit beta: CEW81_06275; 3-phenylpropionate/trans-cinnamate dioxygenase ferredoxin component: CEW81_06270.
  L-Selenocysteine <=> L-Selenocystathionine. O-Phosphorylhomoserine + L-Selenocysteine <=> L-Selenocystathionine + Orthophosphate (R04944, EC 2.5.1.48). Catalysed by cystathionine gamma-synthase: CEW81_24350.
  L-Selenocystathionine <=> Selenohomocysteine. L-Selenocystathionine + H2O <=> Selenohomocysteine + Ammonia + Pyruvate (R04941, EC 4.4.1.13). Catalysed by cysteine-S-conjugate beta-lyase: CEW81_12940.
  L-Selenomethionine <=> Selenomethionyl-tRNA(Met). ATP + L-Selenomethionine + tRNA(Met) <=> AMP + Diphosphate + Selenomethionyl-tRNA(Met) (R04773, EC 6.1.1.10). Catalysed by methionyl-tRNA synthetase: metG (CEW81_08505).
  L-Selenocysteine <=> L-Selenocystathionine. O-Succinyl-L-homoserine + L-Selenocysteine <=> L-Selenocystathionine + Succinate (R04946, EC 2.5.1.48). Catalysed by cystathionine gamma-synthase: CEW81_24350.
  2',3'-Cyclic GMP <=> Guanosine 3'-phosphate. 2',3'-Cyclic GMP + H2O <=> Guanosine 3'-phosphate (R05135, EC 3.1.4.16). Catalysed by 2',3'-cyclic-nucleotide 2'-phosphodiesterase / 3'-nucleotidase: cpdB.
  Guanosine 3'-phosphate <=> Guanosine. Guanosine 3'-phosphate + H2O <=> Guanosine + Orthophosphate (R02148, EC 3.1.3.6). Catalysed by 2',3'-cyclic-nucleotide 2'-phosphodiesterase / 3'-nucleotidase: cpdB; 5'/3'-nucleotidase: CEW81_05140, surE.
  trans-3-Chloroallyl aldehyde <=> trans-3-Chloro-2-propene-1-ol. trans-3-Chloro-2-propene-1-ol + NAD+ <=> trans-3-Chloroallyl aldehyde + NADH + H+ (R05233, EC 1.1.1.1). Catalysed by alcohol dehydrogenase, propanol-preferring: CEW81_12360.
  cis-3-Chloroallyl aldehyde <=> cis-3-Chloro-2-propene-1-ol. cis-3-Chloro-2-propene-1-ol + NAD+ <=> cis-3-Chloroallyl aldehyde + NADH + H+ (R05234, EC 1.1.1.1). Catalysed by alcohol dehydrogenase, propanol-preferring: CEW81_12360.
  cis-2-Chloro-4-carboxymethylenebut-2-en-1,4-olide <=> 2-Chloromaleylacetate. cis-2-Chloro-4-carboxymethylenebut-2-en-1,4-olide + H2O <=> 2-Chloromaleylacetate (R05511, EC 3.1.1.45). Catalysed by carboxymethylenebutenolidase: CEW81_23740.
  Reduced riboflavin <=> Riboflavin. Reduced riboflavin + NADP+ <=> Riboflavin + NADPH + H+ (R05707, EC 1.5.1.41). Catalysed by NAD(P)H-flavin reductase: CEW81_23680.
  4-Fluorocatechol <=> 3-Fluoro-cis,cis-muconate. 4-Fluorocatechol + Oxygen <=> 3-Fluoro-cis,cis-muconate (R08115, EC 1.13.11.1). Catalysed by catechol 1,2-dioxygenase: catA.
  4-Fluoromuconolactone <=> 2-Maleylacetate. 4-Fluoromuconolactone + H2O <=> 2-Maleylacetate + Hydrofluoric acid (R08121, EC 3.1.1.45). Catalysed by carboxymethylenebutenolidase: CEW81_23740.
  N-Acetyl-D-galactosamine <=> N-Acetyl-D-galactosamine 6-phosphate. N-Acetyl-D-galactosamine + Protein N(pi)-phospho-L-histidine <=> N-Acetyl-D-galactosamine 6-phosphate + Protein histidine (R08366, EC 2.7.1.-). Catalysed by N-acetylgalactosamine PTS system EIIA component: CEW81_03165; N-acetylgalactosamine PTS system EIIC component: CEW81_03175.
  D-Galactosamine <=> D-Galactosamine 6-phosphate. D-Galactosamine + Protein N(pi)-phospho-L-histidine <=> D-Galactosamine 6-phosphate + Protein histidine (R08367, EC 2.7.1.-). Catalysed by N-acetylgalactosamine PTS system EIIA component: CEW81_03165.
  FADH2 <=> FAD. FADH2 + NAD+ <=> FAD + NADH + H+ (R09748, EC 1.5.1.36). Catalysed by flavin reductase (NADH): hpaC.
  Reduced riboflavin <=> Riboflavin. Reduced riboflavin + NAD+ <=> Riboflavin + NADH + H+ (R09750, EC 1.5.1.36, 1.5.1.41). Catalysed by flavin reductase (NADH): hpaC; NAD(P)H-flavin reductase: CEW81_23680.
  Propane-1,2-diol <=> Hydroxyacetone. Propane-1,2-diol + NAD+ <=> Hydroxyacetone + NADH + H+ (R10717, EC 1.1.1.6). Catalysed by glycerol dehydrogenase: gldA.
  L-Allothreonine <=> L-2-Amino-3-oxobutanoic acid. L-Allothreonine + NADP+ <=> L-2-Amino-3-oxobutanoic acid + NADPH + H+ (R10851, EC 1.1.1.381). Catalysed by 3-hydroxy acid dehydrogenase / malonic semialdehyde reductase: CEW81_11890.
  (S)-2-Aminobutanoate <=> gamma-L-Glutamyl-L-2-aminobutyrate. ATP + L-Glutamate + (S)-2-Aminobutanoate <=> ADP + Orthophosphate + gamma-L-Glutamyl-L-2-aminobutyrate (R10993, EC 6.3.2.2). Catalysed by glutamate---cysteine ligase: gshA.
  H. pylori KDO2-lipid IVA <=> Stearoyl-KDO2-lipid IVA. Octadecanoyl-[acyl-carrier protein] + H. pylori KDO2-lipid IVA <=> Stearoyl-KDO2-lipid IVA + Acyl-carrier protein (R12193, EC 2.3.1.-). Catalysed by Kdo2-lipid IVA lauroyltransferase/acyltransferase: CEW81_15080.
  Acyl-[acyl-carrier protein] + Malonyl-[acyl-carrier protein] <=> 3-Oxoacyl-[acyl-carrier protein] + CO2 + Acyl-carrier protein (R02768, EC 2.3.1.179, 2.3.1.41). Catalysed by 3-oxoacyl-[acyl-carrier-protein] synthase I: CEW81_15625; 3-oxoacyl-[acyl-carrier-protein] synthase II: CEW81_14860.

Other genes on the map:
  CEW81_17320: cytochrome bd-I oxidase subunit CydX [K00424; EC 7.1.1.7]
  CEW81_24880: F0F1 ATP synthase subunit B [K02109]
  atpA (CEW81_24890): F0F1 ATP synthase subunit alpha [K02111; EC 7.1.2.2, 7.2.2.1]
  CEW81_24895: F0F1 ATP synthase subunit gamma [K02115]
  CEW81_18915: cytochrome o ubiquinol oxidase subunit IV [K02300]
  CEW81_17565: glucosamine-6-phosphate deaminase [K02564; EC 3.5.99.6]
  CEW81_00905: lipopolysaccharide 1,3-galactosyltransferase [K03275; EC 2.4.1.-]
  CEW81_00910: lipopolysaccharide 1,2-glucosyltransferase [K03276; EC 2.4.1.-]
  CEW81_09150: pentaheme c-type cytochrome TorC [K03532]
  CEW81_09160: molecular chaperone TorD [K03533]
  CEW81_20640: peptidoglycan glycosyltransferase FtsI [K03587; EC 3.4.16.4]
  CEW81_01485: FAD-dependent oxidoreductase [K03885; EC 1.6.5.9]
  CEW81_17755: penicillin-binding protein 2 [K05515; EC 3.4.16.4]
  CEW81_08975: serine-type D-Ala-D-Ala carboxypeptidase [K07258; EC 3.4.16.4]
  CEW81_03045: SCP2 domain-containing protein [K24843]

Modules complete in this genome:
  Deoxyribonucleotide biosynthesis, ADP/GDP/CDP/UDP => dATP/dGTP/dCTP/dUTP (M00053)
  CMP-KDO biosynthesis, ribulose-5P => CMP-KDO (M00063)
  ADP-LDmanHep biosynthesis, sedoheptulose-7P => ADP-LDmanHep (M00064)
  Glycolysis, core module involving three-carbon compounds (M00002)
  Gluconeogenesis, oxaloacetate => fructose-6P (M00003)
  PRPP biosynthesis, ribose-5P => PRPP (M00005)
  Galactose degradation, Leloir pathway, galactose => alpha-D-glucose-1P (M00632)
  UDP-Gal biosynthesis, Gal => UDP-Gal (M00554)
  Fatty acid biosynthesis, elongation (M00083)
  Pyruvate oxidation, pyruvate => acetyl-CoA (M00307)
  Arginine biosynthesis, ornithine => arginine (M00844)
  Lipoic acid biosynthesis, plants and bacteria, octanoyl-ACP => dihydrolipoyl-E2/H (M00881)
  GDP-L-Fuc biosynthesis, GDP-Man => GDP-L-Fuc (M01016)

Related pathways:
  Glycolysis / Gluconeogenesis; Citrate cycle (TCA cycle); Pentose phosphate pathway; Pentose and glucuronate interconversions; Fructose and mannose metabolism; Galactose metabolism; Ascorbate and aldarate metabolism; Fatty acid biosynthesis; Fatty acid degradation; Ubiquinone and other terpenoid-quinone biosynthesis; Oxidative phosphorylation; Arginine biosynthesis; Purine metabolism; Pyrimidine metabolism; Alanine, aspartate and glutamate metabolism; Glycine, serine and threonine metabolism; Monobactam biosynthesis; Cysteine and methionine metabolism; Valine, leucine and isoleucine degradation; Valine, leucine and isoleucine biosynthesis; Lysine biosynthesis; Lysine degradation; Arginine and proline metabolism; Carbapenem biosynthesis; Histidine metabolism; Tyrosine metabolism; Phenylalanine metabolism; Chlorocyclohexane and chlorobenzene degradation; Benzoate degradation; Fluorobenzoate degradation; Tryptophan metabolism; Phenylalanine, tyrosine and tryptophan biosynthesis; beta-Alanine metabolism; Taurine and hypotaurine metabolism; Phosphonate and phosphinate metabolism; Selenocompound metabolism; D-Amino acid metabolism; Glutathione metabolism; Starch and sucrose metabolism; Other glycan degradation; Amino sugar and nucleotide sugar metabolism; Streptomycin biosynthesis; Lipopolysaccharide biosynthesis; O-Antigen nucleotide sugar biosynthesis; Exopolysaccharide biosynthesis; Peptidoglycan biosynthesis; Teichoic acid biosynthesis; Glycerolipid metabolism; Inositol phosphate metabolism; Glycerophospholipid metabolism; Sphingolipid metabolism; Pyruvate metabolism; Dioxin degradation; Xylene degradation; Toluene degradation; Chloroalkane and chloroalkene degradation; Naphthalene degradation; Aminobenzoate degradation; Glyoxylate and dicarboxylate metabolism; Nitrotoluene degradation; Propanoate metabolism; Butanoate metabolism; One carbon pool by folate; Methane metabolism; Carbon fixation by Calvin cycle; Other carbon fixation pathways; Thiamine metabolism; Riboflavin metabolism; Vitamin B6 metabolism; Nicotinate and nicotinamide metabolism; Pantothenate and CoA biosynthesis; Biotin metabolism; Lipoic acid metabolism; Folate biosynthesis; Porphyrin metabolism; Terpenoid backbone biosynthesis; Pinene, camphor and geraniol degradation; Nitrogen metabolism; Sulfur metabolism; Caprolactam degradation; Biosynthesis of various plant secondary metabolites; Biosynthesis of unsaturated fatty acids; Biosynthesis of siderophore group nonribosomal peptides
